Pentose phosphate pathway in an organism or community that the file does not name
Subsystem of The Consensus Genome-Scale Metabolic Model of Yeast (SysBioChalmers/MESBcourse), a genome-scale metabolic model of an organism or community that the file does not name. It holds 20 reactions and 25 genes.

1. D-fructose 1-phosphate D-glyceraldehyde-3-phosphate-lyase (r_0322), EC 4.1.2.13
   D-fructose 1-phosphate ⇌ D-glyceraldehyde + dihydroxyacetone phosphate  (cytoplasm)
   Genes: COBRAProtein529 [FBA1]

2. fructose-bisphosphate aldolase (r_0450), EC 4.1.2.13
   D-fructose 1,6-bisphosphate ⇌ dihydroxyacetone phosphate + glyceraldehyde 3-phosphate  (cytoplasm)
   Genes: COBRAProtein529 [FBA1]
   Evidence: PMID 8435847

3. sedoheptulose 1,7-bisphosphate D-glyceraldehyde-3-phosphate-lyase (r_0990), EC 4.1.2.13
   sedoheptulose 1,7-bisphosphate ⇌ D-erythrose 4-phosphate + dihydroxyacetone phosphate  (cytoplasm)
   Genes: COBRAProtein529 [FBA1]

4. transaldolase (r_1048), EC 2.2.1.2
   glyceraldehyde 3-phosphate + sedoheptulose 7-phosphate ⇌ D-erythrose 4-phosphate + D-fructose 6-phosphate  (cytoplasm)
   Genes: COBRAProtein972 [NQM1] or COBRAProtein635 [TAL1]
   Evidence: PMID 8300619

5. transketolase 2 (r_1050), EC 2.2.1.1
   D-erythrose 4-phosphate + D-xylulose 5-phosphate ⇌ D-fructose 6-phosphate + glyceraldehyde 3-phosphate  (cytoplasm)
   Genes: COBRAProtein61 [TKL2] or COBRAProtein894 [TKL1]

6. glucose-6-phosphate isomerase (r_0467), EC 5.3.1.9
   D-glucose 6-phosphate ⇌ D-fructose 6-phosphate  (cytoplasm)
   Genes: COBRAProtein76 [PGI1]
   Evidence: PMID 8435847

7. phosphofructokinase (r_0886), EC 2.7.1.11
   ATP + D-fructose 6-phosphate → ADP + D-fructose 1,6-bisphosphate + H+  (cytoplasm)
   Genes: COBRAProtein691 [PFK2] or (COBRAProtein370 [PFK1] and COBRAProtein691 [PFK2])
   Evidence: PMID 3007939

8. fructose-bisphosphatase (r_0449), EC 3.1.3.11
   D-fructose 1,6-bisphosphate + H2O → D-fructose 6-phosphate + phosphate  (cytoplasm)
   Genes: COBRAProtein639 [FBP1]

9. transketolase 1 (r_1049), EC 2.2.1.1
   D-xylulose 5-phosphate + ribose-5-phosphate ⇌ glyceraldehyde 3-phosphate + sedoheptulose 7-phosphate  (cytoplasm)
   Genes: COBRAProtein61 [TKL2] or COBRAProtein894 [TKL1]
   Evidence: PMID 8268320

10. phosphofructokinase (s7p) (r_0887), EC 2.7.1.11
   ATP + sedoheptulose 7-phosphate → ADP + H+ + sedoheptulose 1,7-bisphosphate  (cytoplasm)
   Genes: COBRAProtein691 [PFK2] or (COBRAProtein370 [PFK1] and COBRAProtein691 [PFK2])

11. deoxyribokinase (r_0332), EC 2.7.1.15
   2-deoxy-D-ribose + ATP → 2-deoxy-D-ribose 5-phosphate + ADP + H+  (cytoplasm)
   Genes: COBRAProtein116 [RBK1]

12. glucose 6-phosphate dehydrogenase (r_0466), EC 1.1.1.49
   D-glucose 6-phosphate + NADP(+) → 6-O-phosphono-D-glucono-1,5-lactone + H+ + NADPH  (cytoplasm)
   Genes: COBRAProtein736 [ZWF1]
   Evidence: PMID 2269430

13. 6-phosphogluconolactonase (r_0091), EC 3.1.1.31
   6-O-phosphono-D-glucono-1,5-lactone + H2O → 6-phospho-D-gluconate + H+  (cytoplasm)
   Genes: COBRAProtein374 [SOL4] or COBRAProtein423 [SOL3]
   Evidence: PMID 14454532

14. phosphogluconate dehydrogenase (r_0889), EC 1.1.1.44
   6-phospho-D-gluconate + NADP(+) → CO2 + D-ribulose 5-phosphate + NADPH  (cytoplasm)
   Genes: COBRAProtein377 [GND2] or COBRAProtein425 [GND1]
   Evidence: PMID 24626

15. ribose-5-phosphate isomerase (r_0982), EC 5.3.1.6
   D-ribulose 5-phosphate ⇌ ribose-5-phosphate  (cytoplasm)
   Genes: COBRAProtein794 [RKI1]
   Evidence: PMID 9763699

16. phosphopentomutase (r_0907), EC 5.4.2.2, 5.4.2.7
   alpha-D-ribose 1-phosphate(2-) ⇌ ribose-5-phosphate  (cytoplasm)
   Genes: COBRAProtein538 [PGM1] or COBRAProtein681 [PGM2] or COBRAProtein705 [PRM15]

17. phosphoribosylpyrophosphate synthetase (r_0916), EC 2.7.6.1
   ATP + ribose-5-phosphate → AMP + H+ + PRPP  (cytoplasm)
   Genes: (COBRAProtein547 [PRS1] and COBRAProtein279 [PRS2]) or (COBRAProtein547 [PRS1] and COBRAProtein388 [PRS3]) or (COBRAProtein547 [PRS1] and COBRAProtein28 [PRS4]) or (COBRAProtein279 [PRS2] and COBRAProtein771 [PRS5]) or (COBRAProtein28 [PRS4] and COBRAProtein771 [PRS5])
   Evidence: PMID 10212224

18. ribulose 5-phosphate 3-epimerase (r_0984), EC 5.1.3.1
   D-ribulose 5-phosphate ⇌ D-xylulose 5-phosphate  (cytoplasm)
   Genes: COBRAProtein472 [RPE1]
   Evidence: PMID 9032985

19. phosphoglucomutase (r_0888), EC 5.4.2.2
   D-glucose 6-phosphate ⇌ D-glucose 1-phosphate  (cytoplasm)
   Genes: COBRAProtein681 [PGM2] or COBRAProtein538 [PGM1]
   Evidence: PMID 18042468, 8119301

20. ribokinase (r_0969), EC 2.7.1.15
   ATP + D-ribose → ADP + H+ + ribose-5-phosphate  (cytoplasm)
   Genes: COBRAProtein116 [RBK1]
   Evidence: PMID 1964349